. (ModelSEED/MicrobiomeNotebooks): Fatty acid biosynthesis
Organism: Collinsella stercoris DSM 13279
10 reactions and 4 genes.
The model file names no subsystems; reactions are grouped by the subsystem or pathway that their identifiers have in BiGG, VMH, KEGG or MetaCyc, so a group may be only a fragment of its pathway.

1. (3R)-3-Hydroxypalmitoyl-[acyl-carrier-protein]:NADP+ oxidoreductase, EC 1.1.1.100, 2.3.1.85, 2.3.1.86
   NADP + R-3-hydroxypalmitoyl-acyl-carrierprotein- ⇌ NADPH + 3-oxohexadecanoyl-acp  (cytosol)
   Genes: NCAOKI_05790

2. (3R)-3-Hydroxydodecanoyl-[acyl-carrier-protein]:NADP+ oxidoreductase, EC 1.1.1.100, 2.3.1.85, 2.3.1.86
   NADP + D-3-Hydroxydodecanoyl-[acp] ⇌ NADPH + 3-oxododecanoyl-acp  (cytosol)
   Genes: NCAOKI_05790

3. (3R)-3-Hydroxydecanoyl-[acyl-carrier-protein]:NADP+ oxidoreductase, EC 1.1.1.100, 2.3.1.85, 2.3.1.86
   NADP + (R)-3-Hydroxydecanoyl-[acyl-carrier protein] ⇌ NADPH + H+ + 3-oxodecanoyl-acp  (cytosol)
   Genes: NCAOKI_05790

4. (3R)-3-Hydroxyhexanoyl-[acyl-carrier-protein]:NADP+ oxidoreductase, EC 1.1.1.100, 2.3.1.85, 2.3.1.86
   NADP + D-3-Hydroxyhexanoyl-[acp] ⇌ NADPH + 3-Oxohexanoyl-[acp]  (cytosol)
   Genes: NCAOKI_05790

5. (3R)-3-Hydroxybutanoyl-[acyl-carrier protein]:NADP+ oxidoreductase, EC 1.1.1.100, 2.3.1.85, 2.3.1.86
   NADP + (R)-3-Hydroxybutanoyl-[acyl-carrier protein] ⇌ NADPH + Acetoacetyl-ACP  (cytosol)
   Genes: NCAOKI_05790

6. (3R)-3-Hydroxytetradecanoyl-[acyl-carrier-protein]:NADP+ oxidoreductase, EC 1.1.1.100, 2.3.1.85, 2.3.1.86
   NADP + HMA ⇌ NADPH + 3-oxotetradecanoyl-acp  (cytosol)
   Genes: NCAOKI_05790

7. acetyl-CoA:[acyl-carrier-protein] S-acetyltransferase, EC 2.3.1.179, 2.3.1.180, 2.3.1.38
   Acetyl-CoA + ACP ⇌ CoA + Acetyl-ACP  (cytosol)
   Genes: NCAOKI_08950

8. Acetyl-CoA:carbon-dioxide ligase (ADP-forming), EC 6.4.1.2
   ATP + Acetyl-CoA + H2CO3 → ADP + Phosphate + H+ + Malonyl-CoA  (cytosol)
   Genes: NCAOKI_06690 or NCAOKI_00430

9. Malonyl-CoA:[acyl-carrier-protein] S-malonyltransferase, EC 2.3.1.39, 2.3.1.85, 2.3.1.86
   H+ + Malonyl-CoA + ACP ⇌ CoA + Malonyl-acyl-carrierprotein-  (cytosol)
   Genes: NCAOKI_08950

10. (3R)-3-Hydroxyoctanoyl-[acyl-carrier-protein]:NADP+ oxidoreductase, EC 1.1.1.100, 2.3.1.85, 2.3.1.86
   NADP + (R)-3-Hydroxyoctanoyl-[acyl-carrier protein] ⇌ NADPH + H+ + 3-oxooctanoyl-acp  (cytosol)
   Genes: NCAOKI_05790